One subsystem of 1602169.0 (lanl/friendlyNets), a genome-scale metabolic model of Prevotella pectinovora: 5 reactions and 6 genes.
The model file names no subsystems; reactions are grouped by the subsystem or pathway that their identifiers have in BiGG, VMH, KEGG or MetaCyc, so a group may be only a fragment of its pathway.

1. dTTP:alpha-D-glucose-1-phosphate thymidylyltransferase, EC 2.7.7.24
   Glucose-1-phosphate + TTP => PPi + dTDPglucose  (cytosol)
   Genes: KIP64711.1

2. dTDPglucose 4,6-hydro-lyase, EC 4.2.1.46
   dTDPglucose => H2O + dTDP-4-oxo-6-deoxy-D-glucose  (cytosol)
   Genes: KIP60507.1 or KIP60179.1

3. dTDP-4-dehydro-6-deoxy-D-glucose 3,5-epimerase, EC 5.1.3.13
   dTDP-4-oxo-6-deoxy-D-glucose <=> dTDP-4-oxo-L-rhamnose  (cytosol)
   Genes: KIP61865.1

4. dTDP-6-deoxy-L-mannose:NADP+ 4-oxidoreductase, EC 1.1.1.133
   dTDP-rhamnose + NADP <=> NADPH + H+ + dTDP-4-oxo-L-rhamnose  (cytosol)
   Genes: KIP64923.1

5. 1D-myo-inositol-3-phosphate lyase (isomerizing), EC 5.5.1.4
   D-glucose-6-phosphate <=> Inositol 3-phosphate  (cytosol)
   Genes: KIP64190.1

Genes: KIP61865.1, KIP60507.1, KIP60179.1, KIP64711.1, KIP64190.1, KIP64923.1

Subsystem: Streptomycin biosynthesis